Glycerophospholipid metabolism in Lactiplantibacillus plantarum
Subsystem of Lactobacillus plantarum strain FBR5 (Tjmoutinho/Lactobacillus), a genome-scale metabolic model of Lactiplantibacillus plantarum. It holds 10 reactions and 11 genes.
The model file names no subsystems; reactions are grouped by the subsystem or pathway that their identifiers have in BiGG, VMH, KEGG or MetaCyc, so a group may be only a fragment of its pathway.

1. sn-Glycero-3-phosphocholine glycerophosphohydrolase (rxn00758_c), EC 3.1.4.2, 3.1.4.46
   H2O + Glycerophosphocholine → H+ + Glycerol-3-phosphate + Choline  (cytosol)
   Genes: 1590_._196_._peg_._1592 or 1590_._196_._peg_._221 or 1590_._196_._peg_._570

2. sn-Glycerol-3-phosphate:oxygen 2-oxidoreductase (rxn00614_c), EC 1.1.3.21
   O2 + Glycerol-3-phosphate → H2O2 + Glycerone-phosphate  (cytosol)
   Genes: 1590_._196_._peg_._2211

3. sn-Glycerol-3-phosphate:NADP+ 2-oxidoreductase (rxn00612_c), EC 1.1.1.94
   NADP + Glycerol-3-phosphate ⇌ NADPH + H+ + Glycerone-phosphate  (cytosol)
   Genes: 1590_._196_._peg_._2569 or 1590_._196_._peg_._2569

4. sn-Glycerol-3-phosphate:NAD+ 2-oxidoreductase (rxn00611_c), EC 1.1.1.8, 1.1.1.94
   NAD + Glycerol-3-phosphate ⇌ NADH + H+ + Glycerone-phosphate  (cytosol)
   Genes: 1590_._196_._peg_._2569 or 1590_._196_._peg_._2569

5. Acyl-CoA:glycerone-phosphate O-acyltransferase (rxn05919_c), EC 2.3.1.42
   Glycerone-phosphate + Acyl-CoA ⇌ CoA + Acylglycerone phosphate  (cytosol)
   Genes: 1590_._196_._peg_._2489

6. sn-Glycero-3-phosphoethanolamine glycerophosphohydrolase (rxn01073_c), EC 3.1.4.2, 3.1.4.46
   H2O + Glycerophosphoethanolamine ⇌ H+ + Glycerol-3-phosphate + Aminoethanol  (cytosol)
   Genes: 1590_._196_._peg_._1592 or 1590_._196_._peg_._221 or 1590_._196_._peg_._570

7. CTP:sn-glycerol-3-phosphate cytidylyltransferase (rxn00621_c), EC 2.7.7.39
   CTP + Glycerol-3-phosphate ⇌ PPi + CDPglycerol  (cytosol)
   Genes: 1590_._196_._peg_._1923 or 1590_._196_._peg_._1987

8. ethanolamine ammonia-lyase (acetaldehyde-forming) (rxn00539_c), EC 4.3.1.7
   Aminoethanol ⇌ NH3 + Acetaldehyde  (cytosol)
   Genes: 1590_._196_._peg_._1104

9. ATP:choline phosphotransferase (rxn00751_c), EC 2.7.1.32
   ATP + Choline ⇌ ADP + H+ + Phosphocholine  (cytosol)
   Genes: 1590_._196_._peg_._1799

10. CTP:ethanolamine-phosphate cytidylyltransferase (rxn01479_c), EC 2.7.7.14
   CTP + Phosphoethanolamine ⇌ PPi + CDPethanolamine  (cytosol)
   Genes: 1590_._196_._peg_._27